KBase model GCF_000018105.1: Methane metabolism
Organism: Acaryochloris marina MBIC11017
3 reactions and 8 genes.
The model file names no subsystems; reactions are grouped by the subsystem or pathway that their identifiers have in BiGG, VMH, KEGG or MetaCyc, so a group may be only a fragment of its pathway.

1. ATP:D-fructose-6-phosphate 1-phosphotransferase, EC 2.7.1.11
   ATP + D-fructose-6-phosphate <-> ADP + H+ + D-fructose-1,6-bisphosphate  (cytosol)
   Genes: AM1_RS17895 and AM1_RS34000
   KEGG R00756

2. D-Fructose-1,6-bisphosphate 1-phosphohydrolase, EC 3.1.3.11
   H2O + D-fructose-1,6-bisphosphate -> Phosphate + D-fructose-6-phosphate  (cytosol)
   Genes: (AM1_RS10255 and AM1_RS26030) or (AM1_RS28430 and AM1_RS13025)
   KEGG R00762

3. D-fructose-1,6-bisphosphate D-glyceraldehyde-3-phosphate-lyase (glycerone-phosphate-forming), EC 4.1.2.13
   D-fructose-1,6-bisphosphate <-> Glycerone-phosphate + Glyceraldehyde3-phosphate  (cytosol)
   Genes: AM1_RS06725 or AM1_RS15270
   KEGG R01068